# Metabolic pathways - Paramicrobacterium chengjingii (part 6 of 7)
KEGG pathway mchn01100
Organism: Paramicrobacterium chengjingii (Prokaryotes > Bacteria > Actinomycetota > Paramicrobacterium)
Genes are placed on KEGG's reference pathway by orthology. The organism may not use every step.

[Further reactions]
  3-Methyl-2-oxobutanoic acid <=> [Dihydrolipoyllysine-residue (2-methylpropanoyl)transferase] S-(2-methylpropanoyl)dihydrolipoyllysine. 3-Methyl-2-oxobutanoic acid + Enzyme N6-(lipoyl)lysine <=> [Dihydrolipoyllysine-residue (2-methylpropanoyl)transferase] S-(2-methylpropanoyl)dihydrolipoyllysine + CO2 (R01701, EC 1.2.4.4). Catalysed by 2-oxoisovalerate dehydrogenase E1 component subunit alpha: pdhA, HCR76_13680; 2-oxoisovalerate dehydrogenase E1 component subunit beta: HCR76_09800, HCR76_13675.
  2-Oxobutanoate <=> 2-(alpha-Hydroxypropyl)thiamine diphosphate. 2-Oxobutanoate + Thiamin diphosphate <=> 2-(alpha-Hydroxypropyl)thiamine diphosphate + CO2 (R10996, EC 1.2.4.4). Catalysed by 2-oxoisovalerate dehydrogenase E1 component subunit alpha: pdhA, HCR76_13680; 2-oxoisovalerate dehydrogenase E1 component subunit beta: HCR76_09800, HCR76_13675.
  2-(alpha-Hydroxypropyl)thiamine diphosphate <=> Enzyme N6-(S-propyldihydrolipoyl)lysine. 2-(alpha-Hydroxypropyl)thiamine diphosphate + Enzyme N6-(lipoyl)lysine <=> Enzyme N6-(S-propyldihydrolipoyl)lysine + Thiamin diphosphate (R10997, EC 1.2.4.4). Catalysed by 2-oxoisovalerate dehydrogenase E1 component subunit alpha: pdhA, HCR76_13680; 2-oxoisovalerate dehydrogenase E1 component subunit beta: HCR76_09800, HCR76_13675.
  (S)-3-Methyl-2-oxopentanoic acid <=> L-Isoleucine. L-Isoleucine + NAD+ + H2O <=> (S)-3-Methyl-2-oxopentanoic acid + Ammonia + NADH + H+ (R02196, EC 1.4.1.9). Catalysed by leucine dehydrogenase: HCR76_13145.
  (S)-3-Methyl-2-oxopentanoic acid <=> [Dihydrolipoyllysine-residue (2-methylpropanoyl)transferase] S-(2-methylbutanoyl)dihydrolipoyllysine. (S)-3-Methyl-2-oxopentanoic acid + Enzyme N6-(lipoyl)lysine <=> [Dihydrolipoyllysine-residue (2-methylpropanoyl)transferase] S-(2-methylbutanoyl)dihydrolipoyllysine + CO2 (R04225, EC 1.2.4.4). Catalysed by 2-oxoisovalerate dehydrogenase E1 component subunit alpha: pdhA, HCR76_13680; 2-oxoisovalerate dehydrogenase E1 component subunit beta: HCR76_09800, HCR76_13675.
  (S)-2-Methylbutanoyl-CoA <=> [Dihydrolipoyllysine-residue (2-methylpropanoyl)transferase] S-(2-methylbutanoyl)dihydrolipoyllysine. (S)-2-Methylbutanoyl-CoA + Enzyme N6-(dihydrolipoyl)lysine <=> CoA + [Dihydrolipoyllysine-residue (2-methylpropanoyl)transferase] S-(2-methylbutanoyl)dihydrolipoyllysine (R03174, EC 2.3.1.168). Catalysed by 2-oxoisovalerate dehydrogenase E2 component (dihydrolipoyl transacylase): HCR76_09795, HCR76_13670.
  alpha-D-Glucose <=> D-Fructose (R00878, EC 5.3.1.5). Catalysed by xylose isomerase: HCR76_03200.
  D-Fructose <=> D-Fructose 6-phosphate. ATP + D-Fructose <=> ADP + D-Fructose 6-phosphate (R00760, EC 2.7.1.4). Catalysed by fructokinase: HCR76_02665, HCR76_15635.
  D-Fructose 1-phosphate <=> Glycerone phosphate. D-Fructose 1-phosphate <=> Glycerone phosphate + D-Glyceraldehyde (R02568, EC 4.1.2.13). Catalysed by fructose-bisphosphate aldolase, class II: HCR76_01835, HCR76_04155, fbaA, HCR76_16245.
  D-Fructose 1-phosphate <=> D-Fructose 1,6-bisphosphate. ATP + D-Fructose 1-phosphate <=> ADP + D-Fructose 1,6-bisphosphate (R13203, EC 2.7.1.56). Catalysed by 1-phosphofructokinase: HCR76_01845.
  D-Fructose <=> D-Fructose 1-phosphate. Protein N(pi)-phospho-L-histidine + D-Fructose <=> Protein histidine + D-Fructose 1-phosphate (R03232, EC 2.7.1.202). Catalysed by fructose PTS system EIIA component: HCR76_01855, HCR76_16240; fructose PTS system EIIBC or EIIC component: HCR76_01850, HCR76_16230.
  alpha-D-Glucose <=> beta-D-Glucose (R01602, EC 5.1.3.3). Catalysed by aldose 1-epimerase: HCR76_02555, HCR76_11235.
  beta-D-Glucose <=> beta-D-Glucose 6-phosphate. ATP + beta-D-Glucose <=> ADP + beta-D-Glucose 6-phosphate (R01600, EC 2.7.1.2). Catalysed by glucokinase: HCR76_04165, HCR76_07465.
  beta-D-Glucose <=> beta-D-Glucose 6-phosphate. Polyphosphate + beta-D-Glucose <=> Polyphosphate + beta-D-Glucose 6-phosphate (R02187, EC 2.7.1.63). Catalysed by polyphosphate glucokinase: HCR76_08650.
  CTP <=> CMP. CTP + H2O <=> CMP + Diphosphate (R00515, EC 3.6.1.-). Catalysed by nucleoside triphosphate pyrophosphatase: maf (HCR76_04675).
  CMP <=> Cytidine. CMP + H2O <=> Cytidine + Orthophosphate (R00511, EC 3.1.3.5). Catalysed by 5'-nucleotidase: HCR76_12305; 5'-nucleotidase: HCR76_13090.
  Cytidine <=> Uridine. Cytidine + H2O <=> Uridine + Ammonia (R01878, EC 3.5.4.5). Catalysed by cytidine deaminase: HCR76_04515, HCR76_15095.
  CDP <=> CMP. ATP + CMP <=> ADP + CDP (R00512, EC 2.7.4.25). Catalysed by CMP/dCMP kinase: cmk (HCR76_09410).
  dCTP <=> dUTP. dCTP + H2O <=> dUTP + Ammonia (R02325, EC 3.5.4.13). Catalysed by dCTP deaminase: HCR76_13485.
  L-Serine <=> Dehydroalanine. L-Serine <=> Dehydroalanine + H2O (R00590, EC 4.3.1.17). Catalysed by L-serine dehydratase: HCR76_05095.
  L-Serine <=> L-Cysteine. L-Serine + Hydrogen sulfide <=> L-Cysteine + H2O (R00891, EC 4.2.1.22). Catalysed by cystathionine beta-synthase: HCR76_03030.
  L-Serine <=> 5,10-Methylenetetrahydromethanopterin. L-Serine + 5,6,7,8-Tetrahydromethanopterin <=> 5,10-Methylenetetrahydromethanopterin + Glycine + H2O (R09099, EC 2.1.2.1). Catalysed by glycine hydroxymethyltransferase: HCR76_04210.
  D-Glycerate <=> 2-Hydroxy-3-oxopropanoate. D-Glycerate + NAD+ <=> 2-Hydroxy-3-oxopropanoate + NADH + H+ (R01745, EC 1.1.1.60). Catalysed by 2-hydroxy-3-oxopropionate reductase: HCR76_11375.
  D-Glycerate <=> 2-Hydroxy-3-oxopropanoate. D-Glycerate + NADP+ <=> 2-Hydroxy-3-oxopropanoate + NADPH + H+ (R01747, EC 1.1.1.60). Catalysed by 2-hydroxy-3-oxopropionate reductase: HCR76_11375.
  Chitobiose <=> N-Acetyl-D-glucosamine. Chitobiose + H2O <=> 2 N-Acetyl-D-glucosamine (R00022, EC 3.2.1.52). Catalysed by beta-N-acetylhexosaminidase: nagZ (HCR76_03955), HCR76_05405, HCR76_11320; hexosaminidase: HCR76_02650, HCR76_04195, HCR76_12120.
  Uroporphyrinogen I <=> Coproporphyrinogen I. Uroporphyrinogen I <=> Coproporphyrinogen I + 4 CO2 (R04972, EC 4.1.1.37). Catalysed by uroporphyrinogen decarboxylase: hemE.
  Heme <=> Heme O. Heme + H2O + trans,trans-Farnesyl diphosphate <=> Heme O + Diphosphate (R07411, EC 2.5.1.141). Catalysed by heme o synthase: HCR76_07965, cyoE (HCR76_10805).
  Heme O <=> Heme A. Heme O + H2O + 2 Acceptor <=> Heme A + 2 Reduced acceptor (R07412, EC 1.17.99.9). Catalysed by heme a synthase: HCR76_07960.
  Heme <=> Biliverdin. Heme + 6 Reduced ferredoxin + 3 Oxygen + 6 H+ <=> Biliverdin + Fe2+ + CO + 6 Oxidized ferredoxin + 3 H2O (R11579, EC 1.14.15.20). Catalysed by heme oxygenase (biliverdin-producing, ferredoxin): HCR76_13595.
  Hydroxyproline <=> L-1-Pyrroline-3-hydroxy-5-carboxylate. Hydroxyproline + NAD+ <=> L-1-Pyrroline-3-hydroxy-5-carboxylate + NADH + H+ (R03291, EC 1.5.1.2). Catalysed by pyrroline-5-carboxylate reductase: HCR76_01485.
  Hydroxyproline <=> L-1-Pyrroline-3-hydroxy-5-carboxylate. Hydroxyproline + NADP+ <=> L-1-Pyrroline-3-hydroxy-5-carboxylate + NADPH + H+ (R03293, EC 1.5.1.2). Catalysed by pyrroline-5-carboxylate reductase: HCR76_01485.
  L-Proline <=> D-Proline (R01255, EC 5.1.1.4). Catalysed by proline racemase: HCR76_14870, HCR76_14955.
  alpha-D-Ribose 1-phosphate <=> D-Ribose 5-phosphate (R01057, EC 5.4.2.2). Catalysed by phosphoglucomutase: HCR76_02345.
  UMP <=> UTP. UTP + H2O <=> UMP + Diphosphate (R00662, EC 3.6.1.-). Catalysed by nucleoside triphosphate pyrophosphatase: maf.
  UMP <=> Uridine. UMP + H2O <=> Uridine + Orthophosphate (R00963, EC 3.1.3.5). Catalysed by 5'-nucleotidase: HCR76_12305; 5'-nucleotidase: HCR76_13090.
  UMP <=> Uracil. UMP + Diphosphate <=> Uracil + 5-Phospho-alpha-D-ribose 1-diphosphate (R00966, EC 2.4.2.9). Catalysed by uracil phosphoribosyltransferase: upp (HCR76_02635); pyrimidine operon attenuation protein / uracil phosphoribosyltransferase: pyrR (HCR76_08275).
  Thiamin diphosphate <=> Thiamin monophosphate. Thiamin diphosphate + H2O <=> Thiamin monophosphate + Orthophosphate (R00615, EC 3.6.1.-). Catalysed by ribosome biogenesis GTPase / thiamine phosphate phosphatase: rsgA.
  Thiamin diphosphate <=> Thiamin triphosphate. Thiamin diphosphate + ADP <=> Thiamin triphosphate + AMP (R11319, EC 2.7.4.3). Catalysed by adenylate kinase: HCR76_03495.
  Inositol 1-phosphate <=> myo-Inositol. Inositol 1-phosphate + H2O <=> myo-Inositol + Orthophosphate (R01185, EC 3.1.3.25). Catalysed by myo-inositol-1(or 4)-monophosphatase: HCR76_15295, HCR76_17240, HCR76_17250.
  myo-Inositol <=> 2,4,6/3,5-Pentahydroxycyclohexanone. myo-Inositol + NAD+ <=> 2,4,6/3,5-Pentahydroxycyclohexanone + NADH + H+ (R01183, EC 1.1.1.18). Catalysed by myo-inositol 2-dehydrogenase / D-chiro-inositol 1-dehydrogenase: HCR76_17285.
  2,4,6/3,5-Pentahydroxycyclohexanone <=> 3D-3,5/4-Trihydroxycyclohexane-1,2-dione. 2,4,6/3,5-Pentahydroxycyclohexanone <=> 3D-3,5/4-Trihydroxycyclohexane-1,2-dione + H2O (R02782, EC 4.2.1.44). Catalysed by inosose dehydratase: HCR76_17290.
  3D-3,5/4-Trihydroxycyclohexane-1,2-dione <=> 5-Deoxy-D-glucuronate. 3D-3,5/4-Trihydroxycyclohexane-1,2-dione + H2O <=> 5-Deoxy-D-glucuronate (R08603, EC 3.7.1.22). Catalysed by 3D-(3,5/4)-trihydroxycyclohexane-1,2-dione acylhydrolase (decyclizing): iolD (HCR76_17295).
  5-Deoxy-D-glucuronate <=> 2-Deoxy-5-keto-D-gluconic acid (R08503, EC 5.3.1.30). Catalysed by 5-deoxy-glucuronate isomerase: iolB (HCR76_17300).
  Menaquinone <=> Menaquinol. Menaquinone + H+ + NADH <=> Menaquinol + NAD+ (R02964, EC 1.6.5.2). Catalysed by NAD(P)H dehydrogenase (quinone): HCR76_05820.
  2-Polyprenyl-6-methoxy-1,4-benzoquinone <=> 2-Polyprenyl-3-methyl-6-methoxy-1,4-benzoquinone. 2-Polyprenyl-6-methoxy-1,4-benzoquinone + S-Adenosyl-L-methionine <=> 2-Polyprenyl-3-methyl-6-methoxy-1,4-benzoquinone + S-Adenosyl-L-homocysteine (R08774). Catalysed by demethylmenaquinone methyltransferase / 2-methoxy-6-polyprenyl-1,4-benzoquinol methylase: HCR76_01675.
  Links Ubiquinol and Ubiquinone. 2 Ubiquinol + Oxygen + 4 H+ <=> 2 Ubiquinone + 2 H2O + 4 H+ (R11325, EC 7.1.1.7). Catalysed by cytochrome bd ubiquinol oxidase subunit I: HCR76_08925; cytochrome bd ubiquinol oxidase subunit II: cydB (HCR76_08920).
  meso-2,6-Diaminoheptanedioate <=> UDP-N-acetylmuramoyl-L-alanyl-gamma-D-glutamyl-meso-2,6-diaminopimelate. ATP + UDP-N-acetylmuramoyl-L-alanyl-D-glutamate + meso-2,6-Diaminoheptanedioate <=> ADP + Orthophosphate + UDP-N-acetylmuramoyl-L-alanyl-gamma-D-glutamyl-meso-2,6-diaminopimelate (R02788, EC 6.3.2.13). Catalysed by UDP-N-acetylmuramoyl-L-alanyl-D-glutamate--2,6-diaminopimelate ligase: HCR76_10130.
  UDP-N-acetylmuramoyl-L-alanyl-gamma-D-glutamyl-meso-2,6-diaminopimelate <=> UDP-N-acetylmuramoyl-L-alanyl-D-glutamyl-6-carboxy-L-lysyl-D-alanyl-D-alanine. ATP + UDP-N-acetylmuramoyl-L-alanyl-gamma-D-glutamyl-meso-2,6-diaminopimelate + D-Alanyl-D-alanine <=> ADP + Orthophosphate + UDP-N-acetylmuramoyl-L-alanyl-D-glutamyl-6-carboxy-L-lysyl-D-alanyl-D-alanine (R04617, EC 6.3.2.10). Catalysed by UDP-N-acetylmuramoyl-tripeptide--D-alanyl-D-alanine ligase: HCR76_07525.
  UDP-N-acetylmuramoyl-L-alanyl-D-glutamyl-6-carboxy-L-lysyl-D-alanyl-D-alanine <=> Undecaprenyl-diphospho-N-acetylmuramoyl-L-alanyl-D-glutamyl-meso-2,6-diaminopimeloyl-D-alanyl-D-alanine. UDP-N-acetylmuramoyl-L-alanyl-D-glutamyl-6-carboxy-L-lysyl-D-alanyl-D-alanine + di-trans,poly-cis-Undecaprenyl phosphate <=> UMP + Undecaprenyl-diphospho-N-acetylmuramoyl-L-alanyl-D-glutamyl-meso-2,6-diaminopimeloyl-D-alanyl-D-alanine (R05630, EC 2.7.8.13). Catalysed by phospho-N-acetylmuramoyl-pentapeptide-transferase: HCR76_07530.
  Undecaprenyl-diphospho-N-acetylmuramoyl-L-alanyl-D-glutamyl-meso-2,6-diaminopimeloyl-D-alanyl-D-alanine <=> Undecaprenyl-diphospho-N-acetylmuramoyl-(N-acetylglucosamine)-L-alanyl-D-glutamyl-meso-2,6-diaminopimeloyl-D-alanyl-D-alanine. Undecaprenyl-diphospho-N-acetylmuramoyl-L-alanyl-D-glutamyl-meso-2,6-diaminopimeloyl-D-alanyl-D-alanine + UDP-N-acetyl-alpha-D-glucosamine <=> Undecaprenyl-diphospho-N-acetylmuramoyl-(N-acetylglucosamine)-L-alanyl-D-glutamyl-meso-2,6-diaminopimeloyl-D-alanyl-D-alanine + UDP (R05032, EC 2.4.1.227). Catalysed by UDP-N-acetylglucosamine--N-acetylmuramyl-(pentapeptide) pyrophosphoryl-undecaprenol N-acetylglucosamine transferase: HCR76_07545.
  Sucrose <=> D-Glucose + D-Fructose. Sucrose + H2O <=> D-Fructose + D-Glucose (R00801, EC 3.2.1.20). Catalysed by alpha-glucosidase: HCR76_02700, HCR76_02720, HCR76_14135.
  UDP-glucose <=> alpha,alpha'-Trehalose 6-phosphate. UDP-glucose + alpha-D-Glucose 6-phosphate <=> UDP + alpha,alpha'-Trehalose 6-phosphate (R02737, EC 2.4.1.15). Catalysed by trehalose 6-phosphate synthase: HCR76_06850.
  alpha,alpha'-Trehalose 6-phosphate <=> alpha,alpha-Trehalose. alpha,alpha'-Trehalose 6-phosphate + H2O <=> alpha,alpha-Trehalose + Orthophosphate (R02778, EC 3.1.3.12). Catalysed by trehalose 6-phosphate phosphatase: otsB (HCR76_06855).
  Cellobiose <=> D-Glucose. Cellobiose + H2O <=> 2 D-Glucose (R00306, EC 3.2.1.21). Catalysed by beta-glucosidase: HCR76_16405; beta-glucosidase: HCR76_02320, HCR76_15180.
  Cellodextrin <=> Cellobiose. Cellodextrin + (n-2) H2O <=> (n-2) D-Glucose + Cellobiose (R02887, EC 3.2.1.21). Catalysed by beta-glucosidase: HCR76_16405; beta-glucosidase: HCR76_02320, HCR76_15180.
  beta-D-Glucoside <=> D-Glucose. beta-D-Glucoside + H2O <=> D-Glucose + ROH (R03527, EC 3.2.1.21). Catalysed by beta-glucosidase: HCR76_16405; beta-glucosidase: HCR76_02320, HCR76_15180.
  D-Glucuronolactone <=> D-Glucarate. D-Glucuronolactone + NAD+ + 2 H2O <=> D-Glucarate + NADH + H+ (R02957, EC 1.2.1.3). Catalysed by aldehyde dehydrogenase (NAD+): HCR76_05505, HCR76_09975.
  2,5-Dioxopentanoate <=> 2-Oxoglutarate. 2,5-Dioxopentanoate + NAD+ + H2O <=> 2-Oxoglutarate + NADH + H+ (R11768, EC 1.2.1.-). Catalysed by alpha-ketoglutaric semialdehyde dehydrogenase: HCR76_15100, HCR76_15855.
  L-Xylulose <=> L-Xylulose 1-phosphate. ATP + L-Xylulose <=> ADP + L-Xylulose 1-phosphate (R01902, EC 2.7.1.5). Catalysed by rhamnulokinase: HCR76_02100.
  L-Arabinose <=> L-Ribulose (R01761, EC 5.3.1.4). Catalysed by L-arabinose isomerase: araA (HCR76_16905).
  O-Succinyl-L-homoserine <=> 2-Oxobutanoate. O-Succinyl-L-homoserine + H2O <=> 2-Oxobutanoate + Succinate + Ammonia (R00999, EC 2.5.1.48). Catalysed by cystathionine gamma-synthase: HCR76_03035.
  O-Succinyl-L-homoserine <=> L-Homocysteine. O-Succinyl-L-homoserine + Hydrogen sulfide <=> L-Homocysteine + Succinate (R01288, EC 2.5.1.48). Catalysed by cystathionine gamma-synthase: HCR76_03035.
  Indole-3-acetaldehyde <=> Indole-3-acetate. Indole-3-acetaldehyde + NAD+ + H2O <=> Indole-3-acetate + NADH + H+ (R02678, EC 1.2.1.3). Catalysed by aldehyde dehydrogenase (NAD+): HCR76_05505, HCR76_09975.
  (Indol-3-yl)acetamide <=> Indole-3-acetate. (Indol-3-yl)acetamide + H2O <=> Indole-3-acetate + Ammonia (R03096, EC 3.5.1.4). Catalysed by amidase: HCR76_10455.
  3-Indoleacetonitrile <=> Indole-3-acetate. 3-Indoleacetonitrile + 2 H2O <=> Indole-3-acetate + Ammonia (R03093, EC 3.5.5.1). Catalysed by nitrilase: HCR76_05765.
  3-Hydroxyanthranilate <=> Cinnavalininate. 2 3-Hydroxyanthranilate + 4 Oxygen <=> Cinnavalininate + 2 Superoxide + 2 Hydrogen peroxide + 2 H+ (R02670, EC 1.11.1.6). Catalysed by catalase: HCR76_05945, HCR76_10675.
  Nicotinate D-ribonucleotide <=> Nicotinate. Nicotinate D-ribonucleotide + Diphosphate + ADP + Orthophosphate <=> Nicotinate + 5-Phospho-alpha-D-ribose 1-diphosphate + ATP + H2O + H+ (R01724, EC 6.3.4.21). Catalysed by nicotinate phosphoribosyltransferase: HCR76_06420.
  Nicotinate <=> Nicotinamide. Nicotinamide + H2O <=> Nicotinate + Ammonia (R01268, EC 3.5.1.19). Catalysed by nicotinamidase/pyrazinamidase: HCR76_11220.
  Nicotinate D-ribonucleotide <=> Deamino-NAD+. Deamino-NAD+ + H2O <=> AMP + Nicotinate D-ribonucleotide (R03004, EC 3.6.1.22). Catalysed by NAD+ diphosphatase: nudC (HCR76_06315).
  Nicotinate D-ribonucleotide <=> Nicotinate D-ribonucleoside. Nicotinate D-ribonucleotide + H2O <=> Nicotinate D-ribonucleoside + Orthophosphate (R03346, EC 3.1.3.5). Catalysed by 5'-nucleotidase: HCR76_12305; 5'-nucleotidase: HCR76_13090.
  Nicotinate D-ribonucleoside <=> Nicotinate. Nicotinate D-ribonucleoside + Orthophosphate <=> Nicotinate + alpha-D-Ribose 1-phosphate + H+ (R02295, EC 2.4.2.1). Catalysed by purine-nucleoside phosphorylase: HCR76_04630.
  NAD+ <=> NADP+. ATP + NAD+ <=> ADP + NADP+ (R00104, EC 2.7.1.23). Catalysed by NAD+ kinase: HCR76_09460.
  NAD+ <=> NADP+. NADPH + NAD+ + H+ <=> NADP+ + NADH + H+ (R13176, EC 7.1.1.1). Catalysed by proton-translocating NAD(P)+ transhydrogenase subunit alpha: HCR76_13560; proton-translocating NAD(P)+ transhydrogenase subunit beta: pntB (HCR76_13565).
  dGDP <=> dGTP. dGTP + Pyruvate <=> dGDP + Phosphoenolpyruvate (R01858, EC 2.7.1.40). Catalysed by pyruvate kinase: pyk.
  dGDP <=> dGMP. ATP + dGMP <=> ADP + dGDP (R02090, EC 2.7.4.8). Catalysed by guanylate kinase: gmk.
  dCDP <=> dCMP. ATP + dCMP <=> ADP + dCDP (R01665, EC 2.7.4.25). Catalysed by CMP/dCMP kinase: cmk.
  4-Methyl-2-oxopentanoate <=> L-Leucine. L-Leucine + H2O + NAD+ <=> 4-Methyl-2-oxopentanoate + Ammonia + NADH + H+ (R01088, EC 1.4.1.9). Catalysed by leucine dehydrogenase: HCR76_13145.
  Links Enzyme N6-(lipoyl)lysine + 4-Methyl-2-oxopentanoate and [Dihydrolipoyllysine-residue (2-methylpropanoyl)transferase] S-(3-methylbutanoyl)dihydrolipoyllysine. 4-Methyl-2-oxopentanoate + Enzyme N6-(lipoyl)lysine <=> [Dihydrolipoyllysine-residue (2-methylpropanoyl)transferase] S-(3-methylbutanoyl)dihydrolipoyllysine + CO2 (R01702, EC 1.2.4.4). Catalysed by 2-oxoisovalerate dehydrogenase E1 component subunit alpha: pdhA, HCR76_13680; 2-oxoisovalerate dehydrogenase E1 component subunit beta: HCR76_09800, HCR76_13675.
  L-Alanine <=> Pyruvate. L-Alanine + NAD+ + H2O <=> Pyruvate + Ammonia + NADH + H+ (R00396, EC 1.4.1.1). Catalysed by alanine dehydrogenase: ald (HCR76_10160).
  L-Alanine <=> D-Alanine (R00401, EC 5.1.1.1). Catalysed by alanine racemase: alr (HCR76_03690), HCR76_08560, alr (HCR76_14495).
  2,3-Dihydroxytoluene <=> 2-Hydroxy-6-keto-2,4-heptadienoate. 2,3-Dihydroxytoluene + Oxygen <=> 2-Hydroxy-6-keto-2,4-heptadienoate (R04089, EC 1.13.11.2). Catalysed by catechol 2,3-dioxygenase: HCR76_12860.
  4-Guanidinobutanamide <=> 4-Guanidinobutanoate. 4-Guanidinobutanamide + H2O <=> 4-Guanidinobutanoate + Ammonia (R03180, EC 3.5.1.4). Catalysed by amidase: HCR76_10455.
  Indole <=> L-Tryptophan. L-Serine + Indole <=> L-Tryptophan + H2O (R00674, EC 4.2.1.20). Catalysed by tryptophan synthase alpha chain: HCR76_08160; tryptophan synthase beta chain: trpB.
  Pyridoxamine phosphate <=> Pyridoxamine. ATP + Pyridoxamine <=> ADP + Pyridoxamine phosphate (R02493, EC 2.7.1.35). Catalysed by pyridoxine kinase: HCR76_07405.
  D-Glucono-1,5-lactone <=> beta-D-Glucose. beta-D-Glucose + NAD+ <=> D-Glucono-1,5-lactone + NADH + H+ (R01520, EC 1.1.1.47). Catalysed by glucose 1-dehydrogenase: HCR76_14110.
  D-Glucono-1,5-lactone <=> beta-D-Glucose. beta-D-Glucose + NADP+ <=> D-Glucono-1,5-lactone + NADPH + H+ (R01521, EC 1.1.1.47). Catalysed by glucose 1-dehydrogenase: HCR76_14110.
  D-Gluconic acid <=> 6-Phospho-D-gluconate. ATP + D-Gluconic acid <=> ADP + 6-Phospho-D-gluconate (R01737, EC 2.7.1.12). Catalysed by gluconokinase: HCR76_05470, HCR76_15530.
  2-Dehydro-3-deoxy-D-gluconate <=> (4S)-4,6-Dihydroxy-2,5-dioxohexanoate. 2-Dehydro-3-deoxy-D-gluconate + NAD+ <=> (4S)-4,6-Dihydroxy-2,5-dioxohexanoate + NADH + H+ (R01542, EC 1.1.1.127). Catalysed by 2-dehydro-3-deoxy-D-gluconate 5-dehydrogenase: HCR76_16120.
  O-Phospho-L-serine <=> L-Cysteine. O-Phospho-L-serine + Hydrogen sulfide <=> L-Cysteine + Orthophosphate (R07274, EC 2.5.1.47). Catalysed by cysteine synthase: cysK.
  Thymine <=> Thymidine. Thymidine + Orthophosphate <=> Thymine + 2-Deoxy-D-ribose 1-phosphate (R01570, EC 2.4.2.4). Catalysed by thymidine phosphorylase: HCR76_04520.
  Thymidine <=> dTMP. ATP + Thymidine <=> ADP + dTMP (R01567, EC 2.7.1.21). Catalysed by thymidine kinase: HCR76_11625.
  dTTP <=> dTMP. dTTP + H2O <=> dTMP + Diphosphate (R11323, EC 3.6.1.-). Catalysed by nucleoside triphosphate pyrophosphatase: maf.
  Thymidine <=> dTMP. dTMP + H2O <=> Thymidine + Orthophosphate (R01569, EC 3.1.3.5). Catalysed by 5'-nucleotidase: HCR76_12305; 5'-nucleotidase: HCR76_13090.
  3-Hydroxypimeloyl-CoA <=> 3-Oxopimeloyl-CoA. 3-Hydroxypimeloyl-CoA + NAD+ <=> 3-Oxopimeloyl-CoA + NADH + H+ (R05305, EC 1.1.1.35). Catalysed by 3-hydroxyacyl-CoA dehydrogenase / enoyl-CoA hydratase / 3-hydroxybutyryl-CoA epimerase: HCR76_17135.
  3-Oxopimeloyl-CoA <=> Glutaryl-CoA. 3-Oxopimeloyl-CoA + CoA <=> Glutaryl-CoA + Acetyl-CoA (R05586, EC 2.3.1.16). Catalysed by acetyl-CoA acyltransferase: HCR76_08490.
  Biotin <=> Biotinyl-5'-AMP. ATP + Biotin <=> Diphosphate + Biotinyl-5'-AMP (R01074, EC 6.3.4.15). Catalysed by BirA family transcriptional regulator, biotin operon repressor / biotin---[acetyl-CoA-carboxylase] ligase: HCR76_04710.
  Biotinyl-5'-AMP <=> Holo-[carboxylase]. Biotinyl-5'-AMP + Apo-[carboxylase] <=> AMP + Holo-[carboxylase] (R05145, EC 6.3.4.15). Catalysed by BirA family transcriptional regulator, biotin operon repressor / biotin---[acetyl-CoA-carboxylase] ligase: HCR76_04710.
  (S)-Ureidoglycine <=> (S)-Ureidoglycolate. (S)-Ureidoglycine + H2O <=> (S)-Ureidoglycolate + Ammonia (R05554, EC 3.5.3.26). Catalysed by (S)-ureidoglycine aminohydrolase: HCR76_11400.
  HCO3- <=> CO2. HCO3- + H+ <=> CO2 + H2O (R10092, EC 4.2.1.1). Catalysed by carbonic anhydrase: HCR76_05735.
  Starch <=> Dextrin. Starch <=> Dextrin + Maltose (R02112, EC 3.2.1.1). Catalysed by maltose alpha-D-glucosyltransferase / alpha-amylase: treS (HCR76_07890).
  Maltodextrin <=> Maltose. Maltodextrin + H2O <=> Maltose (R11262, EC 3.2.1.1). Catalysed by maltose alpha-D-glucosyltransferase / alpha-amylase: treS.
  Maltose <=> D-Glucose. Maltose + H2O <=> 2 D-Glucose (R00028, EC 3.2.1.20). Catalysed by alpha-glucosidase: HCR76_02700, HCR76_02720, HCR76_14135.
  Maltose <=> alpha,alpha-Trehalose (R01557, EC 5.4.99.16). Catalysed by maltose alpha-D-glucosyltransferase / alpha-amylase: treS.
  4a-Hydroxytetrahydrobiopterin <=> Dihydrobiopterin. 4a-Hydroxytetrahydrobiopterin <=> Dihydrobiopterin + H2O (R04734, EC 4.2.1.96). Catalysed by 4a-hydroxytetrahydrobiopterin dehydratase: HCR76_14140.
  Tetrahydrobiopterin <=> 7,8-Dihydrobiopterin. Tetrahydrobiopterin + NADP+ <=> 7,8-Dihydrobiopterin + NADPH + H+ (R11765, EC 1.5.1.3). Catalysed by dihydrofolate reductase: HCR76_13320.
  L-Ornithine <=> L-Proline. L-Ornithine <=> L-Proline + Ammonia (R00671, EC 4.3.1.12). Catalysed by ornithine cyclodeaminase: HCR76_17195.
  Naringenin 7-O-beta-D-glucoside <=> Naringin. Naringin + H2O <=> Naringenin 7-O-beta-D-glucoside + beta-L-Rhamnose (R13064, EC 3.2.1.40). Catalysed by alpha-L-rhamnosidase: HCR76_02145, HCR76_02165.
  Naringenin <=> Naringenin 7-O-beta-D-glucoside. Naringenin 7-O-beta-D-glucoside + H2O <=> Naringenin + beta-D-Glucose (R13081, EC 3.2.1.21). Catalysed by beta-glucosidase: HCR76_16405; beta-glucosidase: HCR76_02320, HCR76_15180.
  Ectoine <=> 5-Hydroxyectoine. Ectoine + 2-Oxoglutarate + Oxygen <=> 5-Hydroxyectoine + Succinate + CO2 (R08050, EC 1.14.11.55). Catalysed by ectoine hydroxylase: thpD (HCR76_00590).
  (S)-4-Hydroxymandelonitrile <=> Dhurrin. Dhurrin + H2O <=> (S)-4-Hydroxymandelonitrile + beta-D-Glucose (R10035, EC 3.2.1.21). Catalysed by beta-glucosidase: HCR76_16405; beta-glucosidase: HCR76_02320, HCR76_15180.
  Sphinganine 1-phosphate <=> Ethanolamine phosphate. Sphinganine 1-phosphate <=> Ethanolamine phosphate + Hexadecanal (R02464, EC 4.1.2.27). Catalysed by sphinganine-1-phosphate aldolase: HCR76_12755.
  Reduced FMN <=> FMN. Reduced FMN + NADP+ <=> FMN + NADPH + H+ (R05706, EC 1.5.1.38). Catalysed by FMN reductase: msuE, HCR76_09845, HCR76_16890.
  2-Hydroxyhepta-2,4-dienedioate <=> 2,4-Dihydroxyhept-2-enedioate. 2-Hydroxyhepta-2,4-dienedioate + H2O <=> 2,4-Dihydroxyhept-2-enedioate (R06897, EC 4.2.1.-). Catalysed by 2-oxo-hept-3-ene-1,7-dioate hydratase: hpaH (HCR76_11155).
  2-Oxohept-3-enedioate <=> 2,4-Dihydroxyhept-2-enedioate. 2-Oxohept-3-enedioate + H2O <=> 2,4-Dihydroxyhept-2-enedioate (R04132, EC 4.2.1.-). Catalysed by 2-oxo-hept-3-ene-1,7-dioate hydratase: hpaH.
  Formaldehyde <=> Formate. Formaldehyde + NAD+ + H2O <=> Formate + NADH + H+ (R00604, EC 1.2.1.46). Catalysed by glutathione-independent formaldehyde dehydrogenase: fdhA (HCR76_00100).
  5-Oxoproline <=> L-Glutamate. ATP + 5-Oxoproline + 2 H2O <=> ADP + Orthophosphate + L-Glutamate (R00251, EC 3.5.2.9). Catalysed by 5-oxoprolinase (ATP-hydrolysing) subunit A: HCR76_03245, HCR76_15500.
  Propanoate <=> Propanoyl-CoA. ATP + Propanoate + CoA <=> AMP + Diphosphate + Propanoyl-CoA (R00925, EC 6.2.1.1). Catalysed by acetyl-CoA synthetase: acs.
  Propanoate <=> Propanoyl phosphate. ATP + Propanoate <=> ADP + Propanoyl phosphate (R01353, EC 2.7.2.1). Catalysed by acetate kinase: HCR76_11795.
  D-Tagatose 6-phosphate <=> D-Tagatose 1,6-bisphosphate. D-Tagatose 6-phosphate + ATP <=> D-Tagatose 1,6-bisphosphate + ADP (R03236, EC 2.7.1.11). Catalysed by ATP-dependent phosphofructokinase / diphosphate-dependent phosphofructokinase: HCR76_09920, HCR76_13545, HCR76_16160.
  myo-Inositol 4-phosphate <=> myo-Inositol. myo-Inositol 4-phosphate + H2O <=> myo-Inositol + Orthophosphate (R01186, EC 3.1.3.25). Catalysed by myo-inositol-1(or 4)-monophosphatase: HCR76_15295, HCR76_17240, HCR76_17250.
  Glycerone <=> Glycerone phosphate. Phosphoenolpyruvate + Glycerone <=> Pyruvate + Glycerone phosphate (R01012, EC 2.7.1.121). Catalysed by phosphoenolpyruvate---glycerone phosphotransferase subunit DhaK: dhaK (HCR76_07670), HCR76_15245; phosphoenolpyruvate---glycerone phosphotransferase subunit DhaL: dhaL (HCR76_07675); phosphoenolpyruvate---glycerone phosphotransferase subunit DhaM: dhaM (HCR76_07680).
  4-Aminobutyraldehyde <=> 4-Aminobutanoate. 4-Aminobutyraldehyde + NADP+ + H2O <=> 4-Aminobutanoate + NADPH + H+ (R01986, EC 1.2.1.3). Catalysed by aldehyde dehydrogenase (NAD+): HCR76_05505, HCR76_09975.
  4-Aminobutyraldehyde <=> 4-Aminobutanoate. 4-Aminobutyraldehyde + NAD+ + H2O <=> 4-Aminobutanoate + NADH + H+ (R02549, EC 1.2.1.3). Catalysed by aldehyde dehydrogenase (NAD+): HCR76_05505, HCR76_09975.
  Putrescine <=> N-Acetylputrescine. Acetyl-CoA + Putrescine <=> CoA + N-Acetylputrescine (R01154, EC 2.3.1.57). Catalysed by diamine N-acetyltransferase: HCR76_03925.
  N-Methylhydantoin <=> N-Carbamoylsarcosine. ATP + N-Methylhydantoin + 2 H2O <=> ADP + Orthophosphate + N-Carbamoylsarcosine (R03187, EC 3.5.2.14). Catalysed by N-methylhydantoinase A: HCR76_15750, HCR76_16665; N-methylhydantoinase B: HCR76_15745, HCR76_16660.
  L-Glutamate 5-semialdehyde <=> L-Glutamate. L-Glutamate 5-semialdehyde + NAD+ + H2O <=> L-Glutamate + NADH + H+ (R00245, EC 1.2.1.88). Catalysed by RHH-type transcriptional regulator, proline utilization regulon repressor / proline dehydrogenase / delta 1-pyrroline-5-carboxylate dehydrogenase: HCR76_00515, HCR76_01785.
  D-Galactose <=> D-Tagatose (R13545, EC 5.3.1.4). Catalysed by L-arabinose isomerase: araA.
  UDP-L-arabinose <=> UDP-L-arabinofuranose (R09009, EC 5.4.99.9). Catalysed by UDP-galactopyranose mutase: glf.
  Arabinan <=> L-Arabinose. Arabinan + H2O <=> Arabinan + L-Arabinose (R01762, EC 3.2.1.55). Catalysed by alpha-L-arabinofuranosidase: HCR76_02550.
  Lactose <=> alpha-D-Glucose + D-Galactose. Lactose + H2O <=> alpha-D-Glucose + D-Galactose (R01678, EC 3.2.1.23). Catalysed by beta-galactosidase: HCR76_13870.
  Raffinose <=> Sucrose. Raffinose + H2O <=> D-Galactose + Sucrose (R01103, EC 3.2.1.22). Catalysed by alpha-galactosidase: melA (HCR76_16775).
  Melibiose <=> D-Glucose. Melibiose + H2O <=> D-Galactose + D-Glucose (R01101, EC 3.2.1.22). Catalysed by alpha-galactosidase: melA.
  D-Gal alpha 1->6D-Gal alpha 1->6D-Glucose <=> D-Galactose. D-Gal alpha 1->6D-Gal alpha 1->6D-Glucose + H2O <=> D-Galactose + Melibiose (R05549, EC 3.2.1.22). Catalysed by alpha-galactosidase: melA.
  Raffinose <=> Stachyose. Stachyose + H2O <=> Raffinose + D-Galactose (R03634, EC 3.2.1.22). Catalysed by alpha-galactosidase: melA.
  sn-Glycerol 3-phosphate <=> Glycerol. sn-Glycerol 3-phosphate + H2O <=> Glycerol + Orthophosphate (R00841, EC 3.1.3.21). Catalysed by glycerol-1-phosphatase: HCR76_09475.
  sn-Glycerol 3-phosphate <=> Glycerone phosphate. sn-Glycerol 3-phosphate + NAD+ <=> Glycerone phosphate + NADH + H+ (R00842, EC 1.1.1.94). Catalysed by glycerol-3-phosphate dehydrogenase (NAD(P)+): HCR76_07045.
